One subsystem of iEZ481_PCA_Gluc (JuBiotech/Supplement_to_Heinzel_et_al._MaxEnt_2024), a genome-scale metabolic model of an organism or community that the file does not name: 78 reactions and 12 genes.

- ac [extracellular] <-> ac [cytoplasm]. AC_d, encoded by AC_in_out.
- lac-L [extracellular] <-> lac-L [cytoplasm]. LAC-L_d, encoded by LLAC_in_out.
- itn [extracellular] <-> itn [cytoplasm]. ITN_d, no gene assigned.
- gal [extracellular] <-> gal [cytoplasm]. GAL_d, encoded by GLAC_in_out.
- glyc-R [extracellular] <-> glyc-R [cytoplasm]. GLYC-R_d, encoded by GLYR_in_out.
- asn-L [extracellular] <-> asn-L [cytoplasm]. ASN_d, encoded by ASN_in_out.
- asp-L [extracellular] <-> asp-L [cytoplasm]. ASP_d, encoded by ASP_in_out.
- gly [extracellular] <-> gly [cytoplasm]. GLY_d, encoded by GLY_in_out.
- cys-L [extracellular] <-> cys-L [cytoplasm]. L-cysteine (EC 4.2.1.22, 4.4.1.1), encoded by CYS_in_out.
- his-L [extracellular] <-> his-L [cytoplasm]. HIS_d, encoded by HIS_in_out.
- ppi [extracellular] -> ppi [cytoplasm]. PPI_d, encoded by PPI_in_out. Closed in the default model.
- pyr [extracellular] <-> pyr [cytoplasm]. PYR_d, encoded by PYR_transport.
- fru [cytoplasm] -> fru [extracellular]. FRU_d, encoded by FRU_out.
- gam [extracellular] -> gam [cytoplasm]. GAM_d, no gene assigned. Closed in the default model.
Boundary reactions, extracellular, leaves the system: 4abut; ac; acgam; ala-L; arg-L; asn-L; asp-L; cit; cys-L; etoh; for; fru; fum; gal; glcn; gln-L; glu-L; gly; glyc; his-L; ile-L; lac-D; lac-L; leu-L; lys-L; mal-L; man; met-L; no2; no3; orn; phe-L; pant-R; pro-L; pyr; rib-D; ser-L; suc; sucr; thr-L; tre; trp-L; tyr-L; ura; urea; val-L; xyl-D; ppa.
Boundary reactions, extracellular, both ways: co2; fe2; glc-D; h2o; na; nh3; o2; ppi; so3; ncam; btn.
Boundary reactions, extracellular, closed by default: itn; gam; ara.
Boundary reactions, cytoplasm, closed by default: pi.
Boundary reactions, extracellular, enters the system: pca.

Subsystem: Exchange